toxoflavin biosynthesis in Roseicyclus elongatus
Subsystem of Roseibacterium-elongatum (paromita98/RECONSTRUCTION-OF-GENOME-SCALE-METABOLIC-MODEL), a genome-scale metabolic model of Roseicyclus elongatus. It holds 5 reactions.

reaction | equation | compartment | EC | gene rule | PMID
GTP 7,8-8,9-dihydrolase (diphosphate-forming) | 3 H2O + GTP → PPi + 3 H+ + Formate + 2,5-Diamino-6-(5'-phosphoribosylamino)-4-pyrimidineone | cytosol | 3.5.4.25 | - | -
2,5-Diamino-6-hydroxy-4-(5-phosphoribosylamino)-pyrimidine 2-aminohydrolase | H2O + H+ + 2,5-Diamino-6-(5'-phosphoribosylamino)-4-pyrimidineone → NH3 + 5-Amino-6--5-phosphoribosylaminouracil | cytosol | 3.5.4.26 | - | -
5-amino-6-(5-phosphoribitylamino)uracil:NADP+ 1'-oxidoreductase | NADP + 5-Amino-6--5-phosphoribitylaminouracil ⇌ H+ + NADPH + 5-Amino-6--5-phosphoribosylaminouracil | cytosol | 1.1.1.193 | - | -
2,5-diamino-6-ribitylamino-4(3H)-pyrimidinone 5'-phosphate deaminase | H2O + H+ + 2,5-diamino-6-ribitylamino-4(3H)-pyrimidinone 5'-phosphate → NH3 + 5-Amino-6--5-phosphoribitylaminouracil | cytosol | 3.5.4.26 | - | -
pyrimidine phosphatase | H2O + 5-Amino-6--5-phosphoribitylaminouracil → Phosphate + 4--1-D-Ribitylamino-5-aminouracil | cytosol | 3.1.3.104 | - | -